SRR9222296.asm1 (Gibbons-Lab/2021_microbiome_course_data): Aromatic Compound degradation
Organism: an organism or community that the file does not name
6 reactions and 3 genes.
The model file names no subsystems; reactions are grouped by the subsystem or pathway that their identifiers have in BiGG, VMH, KEGG or MetaCyc, so a group may be only a fragment of its pathway.

1. Benzylsuccinate synthase, EC 4.1.99.11
   Fumarate + Toluene <=> Benzylsuccinate  (cytosol)
   Genes: k79_79_40
   Rhea 10416, 10417; KEGG R05598; MetaNetX MNXR96369

2. 2-[hydroxy(phenyl)methyl]-succinyl-CoA dehydrogenase
   (Hydroxymethylphenyl)succinyl-CoA + Nicotinamide adenine dinucleotide <=> H+ + Nicotinamide adenine dinucleotide - reduced + O-Succinylbenzoyl-CoA  (cytosol)
   Genes: k79_115_55 and k79_14_54
   MetaNetX MNXR100668

3. Benzoylsuccinyl-CoA thiolase
   Coenzyme A + 4 H+ + O-Succinylbenzoyl-CoA <=> Benzoyl-CoA + Succinyl-CoA  (cytosol)
   MetaNetX MNXR96324

4. 4-hydroxybenzaldehyde dehydrogenase, EC 1.2.1.28, 1.2.1.64
   4-Hydroxybenzaldehyde + H2O + Nicotinamide adenine dinucleotide <=> 4-Hydroxybenzoate + 2 H+ + Nicotinamide adenine dinucleotide - reduced  (cytosol)
   Rhea 20305, 20306; KEGG R01293; MetaNetX MNXR105209

5. Benzaldehyde dehydrogenase, EC 1.2.1.28, 1.2.1.29
   Benzaldehyde + H2O + Nicotinamide adenine dinucleotide <=> Benzoate + 2 H+ + Nicotinamide adenine dinucleotide - reduced  (cytosol)
   Rhea 11840, 11841; KEGG R01419, R01486; MetaNetX MNXR96365

6. Benzoate CoA ligase, EC 6.2.1.25
   ATP + Benzoate + Coenzyme A + 4 H+ => AMP + Benzoyl-CoA + Diphosphate  (cytosol)
   Rhea 10132, 10133; KEGG R01422; MetaNetX MNXR96223

Genes: k79_79_40, k79_115_55, k79_14_54